Nitrogen metabolism in Bradyrhizobium sp. (strain BTAi1 / ATCC BAA-1182)
Subsystem of Path2Models BMID000000141758, a genome-scale metabolic model of Bradyrhizobium sp. (strain BTAi1 / ATCC BAA-1182). It holds 30 reactions and 82 genes.
The model assigns no subsystems; reactions are grouped by the KEGG pathway of their KEGG reaction, so a group may be only a fragment of its pathway. Arrows are two-way because the pipeline did not curate directions.

- H(+) + L-glutamine zwitterion + ADP + phosphate ⇌ NH4(+) + ATP + L-glutamate in the intracellular. L-Glutamate:ammonia ligase (ADP-forming) (EC 6.3.1.2), encoded by BBta_0878 or BBta_1945 or BBta_3191 or BBta_4311 or BBta_4581 or BBta_3570 or MetaCyc_GJBR_4119_MONOMER or MetaCyc_GJBR_844_MONOMER or MetaCyc_GJBR_1864_MONOMER or MetaCyc_GJBR_3034_MONOMER or MetaCyc_GJBR_4118_MONOMER or MetaCyc_GJBR_4375_MONOMER.
- H(+) + 2-oxoglutarate + L-glutamine zwitterion + NADPH ⇌ NADP(+) + 2 L-glutamate in the intracellular. L-Glutamate:NADP+ oxidoreductase (transaminating) (EC 1.4.1.13), encoded by BBta_1370 or BBta_1371 or BBta_6036 or BBta_1248 or BBta_1801 or BBta_2839 or BBta_3705 or BBta_5624 or BBta_7206 or MetaCyc_GJBR_7188_MONOMER or MetaCyc_GJBR_1861_MONOMER or MetaCyc_GJBR_1862_MONOMER or MetaCyc_GJBR_1863_MONOMER or MetaCyc_GJBR_6047_MONOMER.
- H(+) + NADH(2-) + 2-oxoglutarate + L-glutamine zwitterion ⇌ NAD(+) + 2 L-glutamate in the intracellular. L-glutamate:NAD+ oxidoreductase (transaminating) (EC 1.4.1.14), encoded by BBta_1370 or BBta_1371 or BBta_6036 or BBta_1248 or BBta_1801 or BBta_2839 or BBta_3705 or BBta_5624 or BBta_7206 or MetaCyc_GJBR_7188_MONOMER or MetaCyc_GJBR_1318_MONOMER or MetaCyc_GJBR_1319_MONOMER.
- H2O + NAD(+) + L-glutamate ⇌ H(+) + NADH(2-) + NH4(+) + 2-oxoglutarate in the intracellular. L-glutamate:NAD+ oxidoreductase (deaminating) (EC 1.4.1.2, 1.4.1.3, 1.4.1.4), encoded by BBta_2839 or BBta_1248 or BBta_1370 or BBta_1371 or BBta_1801 or BBta_6036.
- H2O + NADP(+) + L-glutamate ⇌ H(+) + NH4(+) + 2-oxoglutarate + NADPH in the intracellular. L-Glutamate:NADP+ oxidoreductase (deaminating) (EC 1.4.1.13, 1.4.1.2, 1.4.1.3, 1.4.1.4), encoded by BBta_2839 or BBta_1248 or BBta_1370 or BBta_1371 or BBta_1801 or BBta_6036 or MetaCyc_GJBR_2698_MONOMER or MetaCyc_GJBR_7188_MONOMER or MetaCyc_GJBR_1861_MONOMER or MetaCyc_GJBR_1862_MONOMER or MetaCyc_GJBR_1863_MONOMER or MetaCyc_GJBR_6047_MONOMER.
- 2 H(+) + 2 reduced ferredoxin + 2-oxoglutarate + L-glutamine zwitterion ⇌ 2 oxidized ferredoxin + 2 L-glutamate in the intracellular. L-glutamate:ferredoxin oxidoreductase (transaminating) (EC 1.4.7.1), encoded by MetaCyc_GJBR_7188_MONOMER.
- 7 H(+) + nitrite + 6 reduced ferredoxin ⇌ NH4(+) + 6 oxidized ferredoxin + 2 H2O in the intracellular. Ammonia:ferredoxin oxidoreductase (EC 1.7.7.1), encoded by BBta_4137 or BBta_2822 or MetaCyc_GJBR_3954_MONOMER or MetaCyc_GJBR_6698_MONOMER.
- 8 H(+) + 8 reduced ferredoxin + 16 H2O + 16 ATP + dinitrogen ⇌ 2 NH4(+) + 8 oxidized ferredoxin + 16 ADP + 16 phosphate + H2 in the intracellular. reduced ferredoxin:dinitrogen oxidoreductase (ATP-hydrolysing) (EC 1.18.6.1), encoded by BBta_5873 or BBta_5879 or BBta_5923 or BBta_5924 or BBta_5925 or MetaCyc_GJBR_5626_MONOMER or MetaCyc_GJBR_5667_MONOMER or MetaCyc_GJBR_5668_MONOMER or MetaCyc_GJBR_5669_MONOMER or MetaCyc_GJBR_5670_MONOMER or MetaCyc_GJBR_5671_MONOMER or MetaCyc_GJBR_6149_MONOMER or MetaCyc_GJBR_6151_MONOMER or MetaCyc_GJBR_6152_MONOMER or MetaCyc_GJBR_6172_MONOMER.
- nitrite + 2 oxidized ferredoxin + H2O ⇌ 2 reduced ferredoxin + nitrate in the intracellular. nitrite:ferredoxin oxidoreductase (EC 1.7.7.2), encoded by BBta_1861 or BBta_1862 or BBta_2823 or MetaCyc_GJBR_1788_MONOMER or MetaCyc_GJBR_1789_MONOMER or MetaCyc_GJBR_6545_MONOMER.
- nitrite + H2O + an oxidized electron acceptor ⇌ nitrate + AH2 in the intracellular. nitrite:acceptor oxidoreductase (EC 1.7.99.4), encoded by BBta_1861 or BBta_1862 or BBta_2823 or MetaCyc_GJBR_1788_MONOMER or MetaCyc_GJBR_1789_MONOMER or MetaCyc_GJBR_6545_MONOMER or MetaCyc_GJBR_1787_MONOMER.
- H(+) + NADH(2-) + nitrate ⇌ nitrite + H2O + NAD(+) in the intracellular. nitrite:NAD+ oxidoreductase (EC 1.17.3.2, 1.7.1.1, 1.7.1.2), encoded by BBta_1861 or BBta_1862 or BBta_2823 or MetaCyc_GJBR_2681_MONOMER or MetaCyc_GJBR_2682_MONOMER.
- 5 H(+) + 3 NADH(2-) + nitrite ⇌ NH4(+) + 2 H2O + 3 NAD(+) in the intracellular. NIRBD-RXN.c (EC 1.6.6.-, 1.7.1.4), encoded by BBta_2822 or BBta_4137.
- H2O + dinitrogen oxide + NAD(+) ⇌ H(+) + NADH(2-) + 2 nitric oxide in the intracellular. nitrous-oxide:NAD+ oxidoreductase (EC 1.7.1.14, 1.7.2.5, 1.7.99.7), encoded by BBta_2088 or BBta_2089.
- H2O + nitric oxide + ferricytochrome c ⇌ H(+) + nitrite + ferrocytochrome c in the intracellular. nitric-oxide:ferricytochrome-c oxidoreductase (EC 1.7.2.1), encoded by BBta_6826.
- H2O + 2 ferricytochrome c + dinitrogen ⇌ 2 H(+) + 2 ferrocytochrome c + dinitrogen oxide in the intracellular. nitrogen:ferricytochrome-c oxidoreductase (N2O-forming) (EC 1.7.2.4), encoded by BBta_6008.
- H2O + 2 ferricytochrome c + dinitrogen oxide ⇌ 2 H(+) + 2 nitric oxide + 2 ferrocytochrome c in the intracellular. nitrous-oxide:ferricytochrome-c oxidoreductase (EC 1.7.2.5), encoded by BBta_2088 or BBta_2089.
- 6 H(+) + nitrite + 6 ferrocytochrome c ⇌ NH4(+) + 2 H2O + 6 ferricytochrome c in the intracellular. ammonia:ferricytochrome-c oxidoreductase (EC 1.7.2.2), encoded by BBta_2822 or BBta_4137.
- formamide + H2O ⇌ NH4(+) + formate in the intracellular. Formamide amidohydrolase (EC 3.5.1.49), encoded by BBta_0659 or MetaCyc_GJBR_3050_MONOMER or MetaCyc_GJBR_4407_MONOMER or MetaCyc_GJBR_5721_MONOMER or MetaCyc_GJBR_629_MONOMER.
- 5 H(+) + nitrite + 3 NADPH ⇌ NH4(+) + 2 H2O + 3 NADP(+) in the intracellular. Nitrite reductase (NAD(P)H) (EC 1.7.1.4), encoded by BBta_2822 or BBta_4137.
- H(+) + nitrate + NADPH ⇌ nitrite + H2O + NADP(+) in the intracellular. nitrite:NADP+ oxidoreductase (EC 1.7.1.1, 1.7.1.2, 1.7.1.3), encoded by BBta_1861 or BBta_1862 or BBta_2823 or MetaCyc_GJBR_1788_MONOMER or MetaCyc_GJBR_1789_MONOMER or MetaCyc_GJBR_6545_MONOMER.
- H2O + NADP(+) + dinitrogen oxide ⇌ H(+) + 2 nitric oxide + NADPH in the intracellular. nitrous-oxide:NADP+ oxidoreductase (EC 1.7.1.14, 1.7.2.5), encoded by BBta_2088 or BBta_2089 or MetaCyc_GJBR_2001_MONOMER or MetaCyc_GJBR_2002_MONOMER.
- H2O + nitric oxide + an oxidized azurin ⇌ H(+) + nitrite + a reduced azurin in the intracellular. nitric-oxide:oxidized azurin oxidoreductase (EC 1.7.2.1), encoded by BBta_6826.
- H(+) + nitrite + H2O + flavin mononucleotide + acetaldehyde ⇌ FMNH2 + nitroethane + dioxygen in the intracellular. ethylnitronate:oxygen 2-oxidoreductase (nitrite-forming) (EC 1.13.12.16), encoded by BBta_0960 or BBta_0974 or BBta_4714 or BBta_4715 or BBta_5146.
- dinitrogen oxide + dinitrogen ⇌ hydrogen azide + nitric oxide in the intracellular. R09808 (EC 1.7.1.14), encoded by BBta_2088 or BBta_2089.
- H2O + dinitrogen oxide ⇌ NH4(+) + nitric oxide in the intracellular. R09809 (EC 1.7.1.14), encoded by BBta_2088 or BBta_2089.
- H2O + ATP + 6 a reduced flavodoxin + dinitrogen ⇌ 2 NH4(+) + 6 an oxidized flavodoxin + ADP + phosphate in the intracellular. Reduced flavodoxin:dinitrogen oxidoreductase (ATP-hydrolysing) (EC 1.19.6.1), encoded by BBta_5879 or BBta_5923 or BBta_5924 or BBta_5925 or BBta_5873.
- 2 H(+) + carbamate ⇌ CO(2) + NH4(+) in the intracellular. carbamate hydro-lyase (EC 3.5.1.110, 4.2.1.104), no gene assigned.
- H(+) + bicarbonate ⇌ CO(2) + H2O in the intracellular. carbonate hydro-lyase (carbon-dioxide-forming) (EC 1.6.5.4, 4.2.1.1), encoded by BBta_0346 or BBta_0791 or BBta_6172 or MetaCyc_GJBR_337_MONOMER or MetaCyc_GJBR_757_MONOMER or MetaCyc_GJBR_5912_MONOMER.
- H(+) + CO(2) + carbamate ⇌ H(+) + isocyanic acid + bicarbonate in the intracellular. Cyanate C-N-lyase (EC 4.2.1.104), encoded by BBta_5412.
- 2 H2O + a nitrile ⇌ NH4(+) + fatty acid anion in the intracellular. Nitrile aminohydrolase (EC 3.5.5.1, 3.5.5.2, 3.5.5.5, 3.5.5.7), encoded by MetaCyc_GJBR_4561_MONOMER or MetaCyc_GJBR_3051_MONOMER.